Model Exported from COBRA Toolbox (emilpaulitz/PCM): Valine, leucine and isoleucine biosynthesis
Organism: an organism or community that the file does not name
22 reactions and 39 genes.

reaction | equation | compartment | EC | gene rule | PMID
L-threonine ammonia-lyase (2-oxobutanoate-forming) | L-Threonine → Ammonia + 2-Oxobutanoate | chloroplast | 4.3.1.19 | LOC107779958 or LOC107804602 or LOC107818180 | -
pyruvate:2-oxobutanoate acetaldehydetransferase (decarboxylating) | Pyruvate + 2 H+, proton + 2-Oxobutanoate → CO2, carbon dioxide + (S)-2-Aceto-2-hydroxybutanoate | chloroplast | 2.2.1.6 | LOC107787457 or LOC107799742 or lcl_NW_015807902.1_prot_XP_016495041.1_9395 or lcl_NW_015931609.1_prot_XP_016478370.1_70016 | -
(S)-2-Aceto-2-hydroxybutanoate:NADP+ oxidoreductase (isomerizing) | (S)-2-Aceto-2-hydroxybutanoate ⇌ (R)-3-Hydroxy-3-methyl-2-oxopentanoate | chloroplast | 1.1.1.86 | LOC107775146 or LOC107779760 or LOC107820600 or LOC107821876 or lcl_NW_015825641.1_prot_XP_016502402.1_16048 or lcl_NW_015829621.1_prot_XP_016503819.1_17326 or lcl_NW_015905488.1_prot_XP_016455731.1_49635 | -
(R)-2,3-Dihydroxy-3-methylpentanoate:NADP+ oxidoreductase (isomerizing) | NADP+ + (R)-2,3-Dihydroxy-3-methylpentanoate ⇌ NADPH + H+, proton + (R)-3-Hydroxy-3-methyl-2-oxopentanoate | chloroplast | 1.1.1.86 | LOC107775146 or LOC107779760 or LOC107820600 or LOC107821876 or lcl_NW_015825641.1_prot_XP_016502402.1_16048 or lcl_NW_015829621.1_prot_XP_016503819.1_17326 or lcl_NW_015905488.1_prot_XP_016455731.1_49635 | -
pyruvate:pyruvate acetaldehydetransferase (decarboxylating); | 2 Pyruvate + H+, proton → CO2, carbon dioxide + 2-Acetolactate | chloroplast | 2.2.1.6 | LOC107787457 or LOC107799742 or lcl_NW_015807902.1_prot_XP_016495041.1_9395 or lcl_NW_015931609.1_prot_XP_016478370.1_70016 | -
(S)-2-Acetolactate pyruvate-lyase (carboxylating) | ThPP, Thiamine pyrophosphate + 2-Acetolactate ⇌ Pyruvate + 2-(alpha-Hydroxyethyl)thiamine diphosphate | chloroplast | 2.2.1.6 | LOC107787457 or LOC107799742 or lcl_NW_015807902.1_prot_XP_016495041.1_9395 or lcl_NW_015931609.1_prot_XP_016478370.1_70016 | -
AL synthase | Pyruvate + ThPP, Thiamine pyrophosphate + H+, proton → CO2, carbon dioxide + 2-(alpha-Hydroxyethyl)thiamine diphosphate | chloroplast | 2.2.1.6, 1.2.4.1 | LOC107760338 or LOC107770390 or LOC107787457 or LOC107797637 or LOC107797927 or LOC107799742 or LOC107825096 or LOC107830854 or lcl_NW_015807902.1_prot_XP_016495041.1_9395 or lcl_NW_015931609.1_prot_XP_016478370.1_70016 | -
(2R,3S)-3-methylmalate:NAD+ oxidoreductase | NADH + CO2, carbon dioxide + 2 H+, proton + 2-Oxobutanoate ⇌ NAD+ + D-erythro-3-Methylmalate | chloroplast | 1.1.1.85 | LOC107760060 or LOC107784121 or lcl_NW_015868801.1_prot_XP_016433562.1_29707 or lcl_NW_015910658.1_prot_XP_016460677.1_54074 | -
rxn05109 | H2O, water + Pyruvate + [FA0705] CoA 2:0 [Acetyl coenzyme A] + H+, proton → CoA + (R)-2-Methylmalate | chloroplast | 2.3.3.21 | unknown gene | -
(R)-2-methylmalate hydro-lyase (2-methylmaleate-forming) | (R)-2-Methylmalate → H2O, water + 2-Methylmaleate | chloroplast | 4.2.1.35 | lcl_NW_015916107.1_prot_XP_016465802.1_58722 or lcl_NW_015916107.1_prot_XP_016465803.1_58721 or lcl_NW_015926541.1_prot_XP_016474546.1_66560 | -
acetyl-CoA:3-methyl-2-oxobutanoate C-acetyltransferase (thioester-hydrolysing, carboxymethyl-forming); | H2O, water + [FA0705] CoA 2:0 [Acetyl coenzyme A] + 3-Methyl-2-oxobutanoate → CoA + H+, proton + alpha-Isopropylmalate | chloroplast | 2.3.3.13 | LOC107760648 or LOC107791752 or LOC107808199 or LOC107822963 | -
L-Isoleucine:2-oxoglutarate aminotransferase | alpha-Ketoglutarate, 2-Oxoglutarate + H+, proton + L-Isoleucine ⇌ Glutamate + (S)-3-Methyl-2-oxopentanoic acid | chloroplast | 2.6.1.42 | LOC107796186 or LOC107824411 | -
L-Leucine:2-oxoglutarate aminotransferase | alpha-Ketoglutarate, 2-Oxoglutarate + L-Leucine ⇌ Glutamate + 4-Methyl-2-oxopentanoate | chloroplast | 2.6.1.42 | LOC107796186 or LOC107824411 | -
L-Valine:2-oxoglutarate aminotransferase | alpha-Ketoglutarate, 2-Oxoglutarate + L-Valine ⇌ Glutamate + 3-Methyl-2-oxobutanoate | chloroplast | 2.6.1.42 | LOC107796186 or LOC107824411 | -
(R)-2,3-Dihydroxy-3-methylbutanoate hydro-lyase | (R)-2,3-dihydroxy-3-methylbutanoate ⇌ H2O, water + 3-Methyl-2-oxobutanoate | chloroplast | 4.2.1.9 | LOC107782074 or lcl_NW_015799364.1_prot_XP_016464930.1_5745 or lcl_NW_015908282.1_prot_XP_016458389.1_52023 | -
2-Isopropylmalate hydro-lyase | 2 H+, proton + alpha-Isopropylmalate ⇌ H2O, water + 2-Isopropylmaleate | chloroplast | 4.2.1.33 | (lcl_NW_015847674.1_prot_XP_016510139.1_23007 or lcl_NW_015886289.1_prot_XP_016440406.1_35868) and At4g13430 | -
3-Isopropylmalate hydro-lyase | 2 H+, proton + (2R,3S)-3-Isopropylmalate ⇌ H2O, water + 2-Isopropylmaleate | chloroplast | 4.2.1.33 | (lcl_NW_015847674.1_prot_XP_016510139.1_23007 or lcl_NW_015886289.1_prot_XP_016440406.1_35868) and At4g13430 | -
2-methylmaleate hydratase; | H2O, water + 2-Methylmaleate → D-erythro-3-Methylmalate | chloroplast | 4.2.1.35 | lcl_NW_015916107.1_prot_XP_016465802.1_58722 or lcl_NW_015916107.1_prot_XP_016465803.1_58721 or lcl_NW_015926541.1_prot_XP_016474546.1_66560 | -
(2R,3S)-3-isopropylmalate:NAD+ oxidoreductase | NAD+ + H+, proton + (2R,3S)-3-Isopropylmalate → NADH + (2S)-2-Isopropyl-3-oxosuccinate | chloroplast | 1.1.1.85 | LOC107760060 or LOC107784121 or lcl_NW_015868801.1_prot_XP_016433562.1_29707 or lcl_NW_015910658.1_prot_XP_016460677.1_54074 | -
2-Oxo-4-methyl-3-carboxypentanoate decarboxylation | (2S)-2-Isopropyl-3-oxosuccinate → CO2, carbon dioxide + H+, proton + 4-Methyl-2-oxopentanoate | chloroplast | 1.1.1.85 | LOC107760060 or LOC107784121 or lcl_NW_015868801.1_prot_XP_016433562.1_29707 or lcl_NW_015910658.1_prot_XP_016460677.1_54074 | -
(R)-2,3-Dihydroxy-3-methylbutanoate:NADP+ oxidoreductase (isomerizing) | NADP+ + (R)-2,3-dihydroxy-3-methylbutanoate ⇌ NADPH + H+, proton + 3-Hydroxy-3-methyl-2-oxobutanoic acid | chloroplast | 1.1.1.86 | LOC107775146 or LOC107779760 or LOC107820600 or LOC107821876 or lcl_NW_015825641.1_prot_XP_016502402.1_16048 or lcl_NW_015829621.1_prot_XP_016503819.1_17326 or lcl_NW_015905488.1_prot_XP_016455731.1_49635 | -
(R)-2,3-Dihydroxy-3-methylpentanoate hydro-lyase | (R)-2,3-Dihydroxy-3-methylpentanoate → H2O, water + (S)-3-Methyl-2-oxopentanoic acid | chloroplast | 4.2.1.9 | LOC107782074 or lcl_NW_015799364.1_prot_XP_016464930.1_5745 or lcl_NW_015908282.1_prot_XP_016458389.1_52023 | -

Genes: LOC107787457, LOC107799742, lcl_NW_015807902.1_prot_XP_016495041.1_9395, lcl_NW_015931609.1_prot_XP_016478370.1_70016, LOC107779958, LOC107804602, LOC107818180, LOC107796186, LOC107824411, LOC107760648, LOC107791752, LOC107808199, LOC107822963, LOC107760060, LOC107784121, lcl_NW_015868801.1_prot_XP_016433562.1_29707, lcl_NW_015910658.1_prot_XP_016460677.1_54074, lcl_NW_015847674.1_prot_XP_016510139.1_23007, lcl_NW_015886289.1_prot_XP_016440406.1_35868, At4g13430, LOC107775146, LOC107779760, LOC107820600, LOC107821876, lcl_NW_015825641.1_prot_XP_016502402.1_16048, lcl_NW_015829621.1_prot_XP_016503819.1_17326, lcl_NW_015905488.1_prot_XP_016455731.1_49635, LOC107782074, lcl_NW_015799364.1_prot_XP_016464930.1_5745, lcl_NW_015908282.1_prot_XP_016458389.1_52023, LOC107760338, LOC107770390, LOC107797637, LOC107797927, LOC107825096, LOC107830854, lcl_NW_015916107.1_prot_XP_016465802.1_58722, lcl_NW_015916107.1_prot_XP_016465803.1_58721, lcl_NW_015926541.1_prot_XP_016474546.1_66560